One subsystem of AGORA2 Escherichia coli UMN026, a genome-scale metabolic model of Escherichia coli UMN026, version 2.01: 30 reactions and 22 genes.

- D-Arabinose 5-phosphate + H2O + Phosphoenolpyruvate ⇌ 3-Deoxy-D-manno-octulosonate 8-phosphate + phosphate in the cytosol. 3-deoxy-D-manno-octulosonic-acid 8-phosphate synthease, reversible (EC 2.5.1.55), encoded by ECUMN_1512.
- H2O + 3-Deoxy-D-manno-octulosonate 8-phosphate → 3-Deoxy-D-manno-2-octulosonate + phosphate in the cytosol. 3-deoxy-manno-octulosonate-8-phosphatase (EC 3.1.3.45), encoded by ECUMN_3678.
- CTP + 3-Deoxy-D-manno-2-octulosonate → CMP-3-deoxy-D-manno-octulosonate + Diphosphate in the cytosol. 3-deoxy-manno-octulosonate cytidylyltransferase (EC 2.7.7.38), encoded by ECUMN_3422 or ECUMN_1111.
- CMP-3-deoxy-D-manno-octulosonate + KDO-lipid IV(A) ⇌ CMP + H+ + KDO(2)-lipid IV(A) in the cytosol. 3-deoxy-D-manno-octulosonic acid transferase (EC 2.4.99.13), no gene assigned.
- Dodecanoyl-ACP (n-C12:0ACP) + KDO(2)-lipid IV(A) → acyl carrier protein + KDO(2)-lipid IV(A) with laurate in the cytosol. Endotoxin Synthesis (lauroyl transferase) (EC 2.3.1.-), encoded by ECUMN_2708 or ECUMN_1229 or ECUMN_2153.
- KDO(2)-lipid IV(A) with laurate + Myristoyl-ACP (n-C14:0ACP) → acyl carrier protein + KDO(2)-lipid (A) in the cytosol. Endotoxin Synthesis (myristoyl transferase) (EC 2.3.1.-), no gene assigned.
- ADP-L-glycero-D-manno-heptose + KDO(2)-lipid (A) → ADP + H+ + heptosyl-kdo2-lipidA in the cytosol. heptosyltransferase I (LPS core synthesis) (EC 2.4.1.-), encoded by ECUMN_4138.
- ADP-L-glycero-D-manno-heptose + heptosyl-kdo2-lipidA → ADP + H+ + heptosyl-heptosyl-kdo2-lipidA in the cytosol. heptosyltransferase II (LPS core synthesis) (EC 2.4.1.-), encoded by ECUMN_4137.
- ATP + heptosyl-heptosyl-kdo2-lipidA → ADP + H+ + phospho-heptosyl-heptosyl-kdo2-lipidA in the cytosol. LPS heptose kinase I (LPS core synthesis) (EC 2.7.1.166), encoded by ECUMN_4144.
- ADP-L-glycero-D-manno-heptose + phospho-heptosyl-heptosyl-kdo2-lipidA → ADP + H+ + heptosyl-phospho-heptosyl-heptosyl-kdo2-lipidA in the cytosol. heptosyltransferase III (LPS core synthesis) (EC 2.4.1.-), encoded by ECUMN_4146.
- ATP + heptosyl-phospho-heptosyl-heptosyl-kdo2-lipidA → ADP + H+ + phospho-heptosyl-phospho-heptosyl-heptosyl-kdo2-lipidA in the cytosol. LPS heptose kinase II (LPS core synthesis) (EC 2.7.1.167), encoded by ECUMN_4142.
- CMP-3-deoxy-D-manno-octulosonate + phospho-heptosyl-phospho-heptosyl-heptosyl-kdo2-lipidA → CMP + H+ + kdo-phospho-heptosyl-phospho-heptosyl-heptosyl-kdo2-lipidA in the cytosol. 3-deoxy-D-manno-octulosonic acid transferase III (LPS core biosynthesis) (EC 2.4.99.12), no gene assigned.
- dTDP-L-rhamnose + kdo-phospho-heptosyl-phospho-heptosyl-heptosyl-kdo2-lipidA → dTDP + H+ + inner core oligosaccharide lipid A (E coli) in the cytosol. rhamnosyltransferase I (LPS core biosynthesis) (EC 2.4.1.-), no gene assigned.
- inner core oligosaccharide lipid A (E coli) + UDPglucose → glucosyl-inner core oligosaccharide lipid A + H+ + UDP in the cytosol. glucosyltransferase I (LPS core synthesis) (EC 2.4.1.-), encoded by ECUMN_4145.
- glucosyl-inner core oligosaccharide lipid A + UDPglucose → galactosyl-glucosyl-inner core oligosaccharide lipid A + H+ + UDP in the cytosol. galactosyltransferase I (LPS core synthesis) (EC 2.4.1.-), no gene assigned.
- galactosyl-glucosyl-inner core oligosaccharide lipid A + UDPglucose → glucosyl-galactosyl-glucosyl-inner core oligosaccharide lipid A + H+ + UDP in the cytosol. glucosyltransferase II (LPS core synthesis) (EC 2.4.1.-), encoded by ECUMN_4143.
- glucosyl-galactosyl-glucosyl-inner core oligosaccharide lipid A + UDPglucose → glucosyl-glucosyl-galactosyl-glucosyl-inner core oligosaccharide lipid A + H+ + UDP in the cytosol. glucosyltransferase III (LPS core synthesis) (EC 2.4.1.-), no gene assigned.
- ADP-L-glycero-D-manno-heptose + glucosyl-glucosyl-galactosyl-glucosyl-inner core oligosaccharide lipid A → ADP + core oligosaccharide lipid A + H+ in the cytosol. heptosyltransferase IV (LPS core synthesis) (EC 2.4.1.56), encoded by ECUMN_4140.
- CMP-3-deoxy-D-manno-octulosonate + 2,3,23-Tetrakis(beta-hydroxymyristoyl)-D-glucosaminyl-1,6-beta-D-glucosamine 1,4-bisphosphate → CMP + H+ + KDO-lipid IV(A) in the cytosol. 3-deoxy-D-manno-octulosonic acid transferase (EC 2.4.99.12), no gene assigned.
- Sedoheptulose 7-phosphate ⇌ D-Glycero-D-manno-heptose 7-phosphate in the cytosol. sedoheptulose 7-phosphate isomerase (reversible) (EC 5.3.1.-), no gene assigned.
- ATP + D-Glycero-D-manno-heptose 7-phosphate → ADP + D-Glycero-D-manno-heptose 1,7-bisphosphate + H+ in the cytosol. D-glycero-D-manno-heptose 7-phosphate kinase (EC 2.7.1.167, 2.7.7.70), no gene assigned.
- D-Glycero-D-manno-heptose 1,7-bisphosphate + H2O → D-Glycero-D-manno-heptose 1-phosphate + phosphate in the cytosol. D-glycero-D-manno-heptose 1,7-bisphosphate phosphatase (EC 3.1.3.82, 3.1.3.83), encoded by ECUMN_0198.
- ATP + D-Glycero-D-manno-heptose 1-phosphate + H+ → ADP-D-glycero-D-manno-heptose + Diphosphate in the cytosol. D-glycero-D-manno-hepose 1-phosphate adenyltransferase (EC 2.7.1.167, 2.7.7.70), no gene assigned.
- ADP-D-glycero-D-manno-heptose → ADP-L-glycero-D-manno-heptose in the cytosol. ADP-D-glycero-D-manno-heptose epimerase (EC 5.1.3.20), encoded by ECUMN_4136.
- dTDP-4-dehydro-6-deoxy-L-mannose(2-) + H+ + NADPH ⇌ dTDP-L-rhamnose + NADP+ in the cytosol. dTDP-4-dehydrorhamnose reductase, reversible (EC 1.1.1.133), no gene assigned.
- H2O + UDP-3-O-(3-hydroxytetradecanoyl)-N-acetylglucosamine → Acetate + UDP-3-O-(3-hydroxytetradecanoyl)-D-glucosamine in the cytosol. UDP-3-O-acetylglucosamine deacetylase (EC 3.5.1.108), encoded by ECUMN_0096.
- (R)-3-Hydroxytetradecanoyl-[acyl-carrier protein] + UDP-3-O-(3-hydroxytetradecanoyl)-D-glucosamine → acyl carrier protein + H+ + UDP-2,3-bis(3-hydroxytetradecanoyl)glucosamine in the cytosol. UDP-3-O-(3-hydroxymyristoyl)glucosamine acyltransferase (EC 2.3.1.191), encoded by ECUMN_0176.
- 2,3-Bis(3-hydroxytetradecanoyl)-beta-D-glucosaminyl 1-phosphate + UDP-2,3-bis(3-hydroxytetradecanoyl)glucosamine → H+ + Lipid A Disaccharide + UDP in the cytosol. Lipid A disaccaride synthase (EC 2.4.1.182), encoded by ECUMN_0179.
- ATP + Lipid A Disaccharide → ADP + H+ + 2,3,23-Tetrakis(beta-hydroxymyristoyl)-D-glucosaminyl-1,6-beta-D-glucosamine 1,4-bisphosphate in the cytosol. Tetraacyldisaccharide 4kinase (EC 2.7.1.130), encoded by ECUMN_1108.
- H2O + UDP-2,3-bis(3-hydroxytetradecanoyl)glucosamine → 2 H+ + 2,3-Bis(3-hydroxytetradecanoyl)-beta-D-glucosaminyl 1-phosphate + UMP in the cytosol. UDP-sugar hydrolase (EC 3.6.1.45), encoded by ECUMN_0564.

Subsystem: Lipopolysaccharide biosynthesis